A KEGG organism pathway
Organism: Actinacidiphila bryophytorum (Prokaryotes > Bacteria > Actinomycetota > Actinacidiphila) (part 5 of 9)
The steps and any description are KEGG's general ones. This genome's genes are matched to them by orthology.

[Reaction sequence 72]
3) Phenylpyruvate <=> L-Phenylalanine. L-Phenylalanine + 2-Oxoglutarate <=> Phenylpyruvate + L-Glutamate (R00694, EC 2.6.1.1, 2.6.1.9). Catalysed by aspartate aminotransferase: NYE86_31620; histidinol-phosphate aminotransferase: NYE86_09615, cobC, hisC.

[Reaction sequence 73 (genes listed for only part of it)]
1) L-Methionine <=> S-Adenosyl-L-methionine. Orthophosphate + Diphosphate + S-Adenosyl-L-methionine <=> ATP + L-Methionine + H2O (R00177, EC 2.5.1.6). Catalysed by S-adenosylmethionine synthetase: metK (NYE86_12455).
2) S-Adenosyl-L-methionine <=> S-Adenosyl-L-homocysteine. Reaction R04858. No gene is listed for this step.
3) S-Adenosyl-L-homocysteine <=> L-Homocysteine. S-Adenosyl-L-homocysteine + H2O <=> Adenosine + L-Homocysteine (R00192, EC 3.13.2.1). Catalysed by adenosylhomocysteinase: ahcY (NYE86_05150).
4) L-Serine + L-Homocysteine <=> L-Cystathionine. Reaction R01290 (NYE86_04890), as in step 1 of reaction sequence 43.

[Reaction sequence 74 (genes listed for only part of it)]
1) Tetrahydrofolate <=> 5,10-Methylenetetrahydrofolate. Reaction R00945 (NYE86_13625, NYE86_27385), as in step 1 of reaction sequence 59.
2) 5,10-Methylenetetrahydrofolate <=> 5,10-Methenyltetrahydrofolate. 5,10-Methylenetetrahydrofolate + NADP+ <=> 5,10-Methenyltetrahydrofolate + NADPH (R01220, EC 1.5.1.5). Catalysed by methylenetetrahydrofolate dehydrogenase (NADP+) / methenyltetrahydrofolate cyclohydrolase: NYE86_30865, NYE86_32285.
3) 5,10-Methenyltetrahydrofolate <=> 10-Formyltetrahydrofolate. 5,10-Methenyltetrahydrofolate + H2O <=> 10-Formyltetrahydrofolate + H+ (R01655, EC 3.5.4.9). Catalysed by methylenetetrahydrofolate dehydrogenase (NADP+) / methenyltetrahydrofolate cyclohydrolase: NYE86_30865, NYE86_32285; methenyltetrahydrofolate cyclohydrolase: NYE86_32275.
4) 10-Formyltetrahydrofolate <=> Tetrahydrofolate. Reaction R00943. No gene is listed for this step.

[Reaction sequence 75 (genes listed for only part of it)]
1) L-Histidine <=> Urocanate. L-Histidine <=> Urocanate + Ammonia (R01168, EC 4.3.1.3). Catalysed by histidine ammonia-lyase: hutH (NYE86_30310).
2) Urocanate <=> 4-Imidazolone-5-propanoate. 4-Imidazolone-5-propanoate <=> Urocanate + H2O (R02914, EC 4.2.1.49). Catalysed by urocanate hydratase: hutU (NYE86_04930).
3) 4-Imidazolone-5-propanoate <=> N-Formimino-L-glutamate. 4-Imidazolone-5-propanoate + H2O <=> N-Formimino-L-glutamate (R02288, EC 3.5.2.7). Catalysed by imidazolonepropionase: hutI (NYE86_04945).
4) N-Formimino-L-glutamate <=> N-Formyl-L-glutamate. Reaction R02286. No gene is listed for this step.
5) N-Formyl-L-glutamate <=> L-Glutamate. Reaction R00525. No gene is listed for this step.

[Reaction sequence 76]
1) Propanoyl-CoA <=> (S)-Methylmalonyl-CoA. ATP + Propanoyl-CoA + HCO3- <=> ADP + Orthophosphate + (S)-Methylmalonyl-CoA (R01859, EC 6.4.1.3). Catalysed by propionyl-CoA carboxylase beta subunit: NYE86_16935; acetyl-CoA/propionyl-CoA/long-chain acyl-CoA carboxylase, biotin carboxylase, biotin carboxyl carrier protein: NYE86_30405; propionyl-CoA/long-chain acyl-CoA carboxylase carboxyl transferase subunit: NYE86_30380; acyl-CoA carboxylase epsilon subunit: NYE86_30385.
2) (S)-Methylmalonyl-CoA <=> (R)-Methylmalonyl-CoA. (R)-Methylmalonyl-CoA <=> (S)-Methylmalonyl-CoA (R02765, EC 5.1.99.1). Catalysed by methylmalonyl-CoA/ethylmalonyl-CoA epimerase: mce (NYE86_27765).
3) (R)-Methylmalonyl-CoA <=> Succinyl-CoA (R00833, EC 5.4.99.2). Catalysed by methylmalonyl-CoA mutase, N-terminal domain: NYE86_30675.

[Reaction sequence 77 (genes listed for only part of it)]
1) Pyruvate <=> (R)-2-Methylmalate. Reaction R07399. No gene is listed for this step.
2) (R)-2-Methylmalate <=> 2-Methylmaleate. (R)-2-Methylmalate <=> 2-Methylmaleate + H2O (R03896, EC 4.2.1.35). Catalysed by 3-isopropylmalate/(R)-2-methylmalate dehydratase large subunit: leuC; 3-isopropylmalate/(R)-2-methylmalate dehydratase small subunit: leuD.
3) 2-Methylmaleate <=> D-erythro-3-Methylmalate. 2-Methylmaleate + H2O <=> D-erythro-3-Methylmalate (R03898, EC 4.2.1.35). Catalysed by 3-isopropylmalate/(R)-2-methylmalate dehydratase large subunit: leuC; 3-isopropylmalate/(R)-2-methylmalate dehydratase small subunit: leuD.
4) D-erythro-3-Methylmalate <=> 2-Oxobutanoate. 2-Oxobutanoate + CO2 + NADH + H+ <=> D-erythro-3-Methylmalate + NAD+ (R00994, EC 1.1.1.85). Catalysed by 3-isopropylmalate dehydrogenase: NYE86_27215.

[Reaction sequence 78 (genes listed for only part of it)]
1) dTDP-4-oxo-6-deoxy-D-glucose <=> dTDP-3,4-dioxo-2,6-dideoxy-D-glucose. dTDP-4-oxo-6-deoxy-D-glucose <=> dTDP-3,4-dioxo-2,6-dideoxy-D-glucose + H2O (R05518, EC 4.2.1.159). Catalysed by dTDP-4-dehydro-6-deoxy-alpha-D-glucopyranose 2,3-dehydratase: NYE86_15410, NYE86_16010.
2) dTDP-3,4-dioxo-2,6-dideoxy-D-glucose <=> dTDP-4-oxo-2,6-dideoxy-D-glucose. dTDP-3,4-dioxo-2,6-dideoxy-D-glucose + NADPH + H+ <=> dTDP-4-oxo-2,6-dideoxy-D-glucose + NADP+ (R05526, EC 1.1.1.384). Catalysed by dTDP-3,4-didehydro-2,6-dideoxy-alpha-D-glucose 3-reductase: NYE86_15405, NYE86_16015.
3) dTDP-4-oxo-2,6-dideoxy-D-glucose <=> dTDP-4-oxo-2,3,6-trideoxy-D-glucose. dTDP-4-oxo-2,6-dideoxy-D-glucose + Reduced ferredoxin + H+ <=> dTDP-4-oxo-2,3,6-trideoxy-D-glucose + H2O + Oxidized ferredoxin (R08930, EC 4.2.1.164). Catalysed by dTDP-4-dehydro-2,6-dideoxy-D-glucose 3-dehydratase: rfbH (NYE86_15415), rfbH (NYE86_16005).
4) dTDP-4-oxo-2,3,6-trideoxy-D-glucose <=> dTDP-4-amino-2,3,4,6-tetradeoxy-D-glucose. Reaction R08931. No gene is listed for this step.
5) dTDP-4-amino-2,3,4,6-tetradeoxy-D-glucose <=> dTDP-D-forosamine. Reaction R08932. No gene is listed for this step.

[Reaction sequence 79 (genes listed for only part of it)]
1) GMP <=> Guanosine. GMP + H2O <=> Guanosine + Orthophosphate (R01227, EC 3.1.3.5). Catalysed by 5'-nucleotidase: NYE86_05770.
2) Guanosine <=> Guanine. Guanosine + Orthophosphate <=> Guanine + alpha-D-Ribose 1-phosphate (R02147, EC 2.4.2.1). Catalysed by purine-nucleoside phosphorylase: NYE86_30440; purine-nucleoside/S-methyl-5'-thioadenosine phosphorylase / adenosine deaminase: pgeF.
3) Guanine <=> Xanthine. Reaction R01676. No gene is listed for this step.
4) Xanthine <=> Urate. Reaction R02103 (NYE86_18950, NYE86_18955, NYE86_18960), as in step 1 of reaction sequence 16.

[Reaction sequence 80 (genes listed for only part of it)]
1) 5-(2-Hydroxyethyl)-4-methylthiazole <=> 4-Methyl-5-(2-phosphooxyethyl)thiazole. Reaction R04448. No gene is listed for this step.
2) New starting compound: 4-Amino-5-hydroxymethyl-2-methylpyrimidine <=> 4-Amino-2-methyl-5-(phosphooxymethyl)pyrimidine. ATP + 4-Amino-5-hydroxymethyl-2-methylpyrimidine <=> ADP + 4-Amino-2-methyl-5-(phosphooxymethyl)pyrimidine (R03471, EC 2.7.1.49). Catalysed by hydroxymethylpyrimidine/phosphomethylpyrimidine kinase: thiD.
3) 4-Amino-2-methyl-5-(phosphooxymethyl)pyrimidine <=> 4-Amino-5-hydroxymethyl-2-methylpyrimidine diphosphate. Reaction R04509 (thiD), as in step 7 of reaction sequence 63.
4) 4-Amino-5-hydroxymethyl-2-methylpyrimidine diphosphate + 4-Methyl-5-(2-phosphooxyethyl)thiazole <=> Thiamin monophosphate. 4-Amino-5-hydroxymethyl-2-methylpyrimidine diphosphate + 4-Methyl-5-(2-phosphooxyethyl)thiazole <=> Diphosphate + Thiamin monophosphate (R03223, EC 2.5.1.3). Catalysed by thiamine-phosphate pyrophosphorylase: thiE.

[Reaction sequence 81 (genes listed for only part of it)]
1) L-Glutamate + L-Cysteine <=> gamma-L-Glutamyl-L-cysteine. ATP + L-Glutamate + L-Cysteine <=> ADP + Orthophosphate + gamma-L-Glutamyl-L-cysteine (R00894, EC 6.3.2.2). Catalysed by glutamate---cysteine ligase: egtA (NYE86_31860).
2) New starting compound: L-Histidine <=> Hercynine. L-Histidine + 3 S-Adenosyl-L-methionine + H+ <=> Hercynine + 3 S-Adenosyl-L-homocysteine (R01169, EC 2.1.1.44). Catalysed by L-histidine Nalpha-methyltransferase: egtD (NYE86_31875).
3) gamma-L-Glutamyl-L-cysteine + Hercynine <=> gamma-L-Glutamyl-S-(hercyn-2-yl)-L-cysteine S-oxide. Hercynine + gamma-L-Glutamyl-L-cysteine + Oxygen <=> gamma-L-Glutamyl-S-(hercyn-2-yl)-L-cysteine S-oxide + H2O (R11013, EC 1.14.99.50). Catalysed by gamma-glutamyl hercynylcysteine S-oxide synthase: egtB (NYE86_31865).
4) gamma-L-Glutamyl-S-(hercyn-2-yl)-L-cysteine S-oxide <=> S-(Hercyn-2-yl)-L-cysteine S-oxide. Reaction R11021. No gene is listed for this step.
5) S-(Hercyn-2-yl)-L-cysteine S-oxide <=> Ergothioneine. Reaction R11023. No gene is listed for this step.

[Reaction sequence 82 (genes listed for only part of it)]
1) L-Arginine <=> Agmatine. L-Arginine <=> Agmatine + CO2 (R00566, EC 4.1.1.19). Catalysed by arginine decarboxylase: NYE86_18075.
2) Agmatine <=> Putrescine. Reaction R01157. No gene is listed for this step.
3) New starting compound: S-Adenosyl-L-methionine <=> S-Adenosylmethioninamine. Reaction R00178. No gene is listed for this step.
4) S-Adenosylmethioninamine + Putrescine <=> Spermidine. S-Adenosylmethioninamine + Putrescine <=> 5'-Methylthioadenosine + Spermidine (R01920, EC 2.5.1.16). Catalysed by spermidine synthase: NYE86_33960.

[Reaction sequence 83]
1) Starch <=> D-Glucose 1-phosphate. Starch + Orthophosphate <=> Amylose + D-Glucose 1-phosphate (R02111, EC 2.4.1.1). Catalysed by glycogen phosphorylase: glgP (NYE86_27565); 4-alpha-glucanotransferase: malQ (NYE86_06535).
2) D-Glucose 1-phosphate <=> D-Glucose 6-phosphate (R08639, EC 5.4.2.2). Catalysed by phosphoglucomutase: pgm.

[Reaction sequence 84 (genes listed for only part of it)]
1) L-Aspartate 4-semialdehyde <=> 2-Amino-4,5-dihydroxy-6-oxo-7-(phosphooxy)heptanoate. 2-Amino-4,5-dihydroxy-6-oxo-7-(phosphooxy)heptanoate <=> Glycerone phosphate + L-Aspartate 4-semialdehyde (R10673, EC 4.1.2.56). Catalysed by 2-amino-4,5-dihydroxy-6-oxo-7-(phosphooxy)heptanoate synthase: NYE86_23070.
2) 2-Amino-4,5-dihydroxy-6-oxo-7-(phosphooxy)heptanoate <=> 3-Amino-4-hydroxybenzoate. 2-Amino-4,5-dihydroxy-6-oxo-7-(phosphooxy)heptanoate <=> 3-Amino-4-hydroxybenzoate + Orthophosphate + 2 H2O (R10469, EC 4.1.99.20). Catalysed by 3-amino-4-hydroxybenzoic acid synthase: NYE86_23065.
3) 3-Amino-4-hydroxybenzoate <=> Grixazone B. Reaction R10720. No gene is listed for this step.

[Further reactions]
Acetoacetyl-[acp] <=> (3R)-3-Hydroxybutanoyl-[acyl-carrier protein]. (3R)-3-Hydroxybutanoyl-[acyl-carrier protein] + NADP+ <=> Acetoacetyl-[acp] + NADPH + H+ (R04533, EC 1.1.1.100). Catalysed by 3-oxoacyl-[acyl-carrier protein] reductase: NYE86_03640, NYE86_10360, fabG (NYE86_10450), fabG (NYE86_14745), fabG (NYE86_15495), NYE86_21730, NYE86_27530, NYE86_32120.
Butyryl-[acp] + Malonyl-[acyl-carrier protein] <=> 3-Oxohexanoyl-[acp]. Butyryl-[acp] + Malonyl-[acyl-carrier protein] <=> 3-Oxohexanoyl-[acp] + CO2 + Acyl-carrier protein (R04952, EC 2.3.1.179). Catalysed by 3-oxoacyl-[acyl-carrier-protein] synthase II: NYE86_02855, NYE86_02865, fabF, NYE86_15510, NYE86_23010, NYE86_23015, NYE86_23020.
3-Oxohexanoyl-[acp] <=> (3R)-3-Hydroxyhexanoyl-[acyl-carrier protein]. (3R)-3-Hydroxyhexanoyl-[acyl-carrier protein] + NADP+ <=> 3-Oxohexanoyl-[acp] + NADPH + H+ (R04953, EC 1.1.1.100). Catalysed by 3-oxoacyl-[acyl-carrier protein] reductase: NYE86_03640, NYE86_10360, fabG, NYE86_21730, NYE86_27530, NYE86_32120.
Hexanoyl-[acp] + Malonyl-[acyl-carrier protein] <=> 3-Oxooctanoyl-[acp]. Hexanoyl-[acp] + Malonyl-[acyl-carrier protein] <=> 3-Oxooctanoyl-[acp] + CO2 + Acyl-carrier protein (R04957, EC 2.3.1.179). Catalysed by 3-oxoacyl-[acyl-carrier-protein] synthase II: NYE86_02855, NYE86_02865, fabF, NYE86_15510, NYE86_23010, NYE86_23015, NYE86_23020.
3-Oxooctanoyl-[acp] <=> (3R)-3-Hydroxyoctanoyl-[acyl-carrier protein]. (3R)-3-Hydroxyoctanoyl-[acyl-carrier protein] + NADP+ <=> 3-Oxooctanoyl-[acp] + NADPH + H+ (R04536, EC 1.1.1.100). Catalysed by 3-oxoacyl-[acyl-carrier protein] reductase: NYE86_03640, NYE86_10360, fabG, NYE86_21730, NYE86_27530, NYE86_32120.
Octanoyl-[acp] + Malonyl-[acyl-carrier protein] <=> 3-Oxodecanoyl-[acp]. Octanoyl-[acp] + Malonyl-[acyl-carrier protein] <=> 3-Oxodecanoyl-[acp] + CO2 + Acyl-carrier protein (R04960, EC 2.3.1.179). Catalysed by 3-oxoacyl-[acyl-carrier-protein] synthase II: NYE86_02855, NYE86_02865, fabF, NYE86_15510, NYE86_23010, NYE86_23015, NYE86_23020.
3-Oxodecanoyl-[acp] <=> (3R)-3-Hydroxydecanoyl-[acyl-carrier protein]. (3R)-3-Hydroxydecanoyl-[acyl-carrier protein] + NADP+ <=> 3-Oxodecanoyl-[acp] + NADPH (R04534, EC 1.1.1.100). Catalysed by 3-oxoacyl-[acyl-carrier protein] reductase: NYE86_03640, NYE86_10360, fabG, NYE86_21730, NYE86_27530, NYE86_32120.
Decanoyl-[acp] + Malonyl-[acyl-carrier protein] <=> 3-Oxododecanoyl-[acp]. Decanoyl-[acp] + Malonyl-[acyl-carrier protein] <=> 3-Oxododecanoyl-[acp] + CO2 + Acyl-carrier protein (R04963, EC 2.3.1.179). Catalysed by 3-oxoacyl-[acyl-carrier-protein] synthase II: NYE86_02855, NYE86_02865, fabF, NYE86_15510, NYE86_23010, NYE86_23015, NYE86_23020.
3-Oxododecanoyl-[acp] <=> (3R)-3-Hydroxydodecanoyl-[acyl-carrier protein]. (3R)-3-Hydroxydodecanoyl-[acyl-carrier protein] + NADP+ <=> 3-Oxododecanoyl-[acp] + NADPH + H+ (R04964, EC 1.1.1.100). Catalysed by 3-oxoacyl-[acyl-carrier protein] reductase: NYE86_03640, NYE86_10360, fabG, NYE86_21730, NYE86_27530, NYE86_32120.
Dodecanoyl-[acyl-carrier protein] + Malonyl-[acyl-carrier protein] <=> 3-Oxotetradecanoyl-[acp]. Dodecanoyl-[acyl-carrier protein] + Malonyl-[acyl-carrier protein] <=> 3-Oxotetradecanoyl-[acp] + CO2 + Acyl-carrier protein (R04726, EC 2.3.1.179). Catalysed by 3-oxoacyl-[acyl-carrier-protein] synthase II: NYE86_02855, NYE86_02865, fabF, NYE86_15510, NYE86_23010, NYE86_23015, NYE86_23020.
3-Oxotetradecanoyl-[acp] <=> (3R)-3-Hydroxytetradecanoyl-[acyl-carrier protein]. (3R)-3-Hydroxytetradecanoyl-[acyl-carrier protein] + NADP+ <=> 3-Oxotetradecanoyl-[acp] + NADPH + H+ (R04566, EC 1.1.1.100). Catalysed by 3-oxoacyl-[acyl-carrier protein] reductase: NYE86_03640, NYE86_10360, fabG, NYE86_21730, NYE86_27530, NYE86_32120.
Tetradecanoyl-[acp] + Malonyl-[acyl-carrier protein] <=> 3-Oxohexadecanoyl-[acp]. Tetradecanoyl-[acp] + Malonyl-[acyl-carrier protein] <=> 3-Oxohexadecanoyl-[acp] + CO2 + Acyl-carrier protein (R04968, EC 2.3.1.179). Catalysed by 3-oxoacyl-[acyl-carrier-protein] synthase II: NYE86_02855, NYE86_02865, fabF, NYE86_15510, NYE86_23010, NYE86_23015, NYE86_23020.
3-Oxohexadecanoyl-[acp] <=> (3R)-3-Hydroxypalmitoyl-[acyl-carrier protein]. (3R)-3-Hydroxypalmitoyl-[acyl-carrier protein] + NADP+ <=> 3-Oxohexadecanoyl-[acp] + NADPH + H+ (R04543, EC 1.1.1.100). Catalysed by 3-oxoacyl-[acyl-carrier protein] reductase: NYE86_03640, NYE86_10360, fabG, NYE86_21730, NYE86_27530, NYE86_32120.
(25R)-3alpha,7alpha,12alpha-Trihydroxy-5beta-cholestan-26-oyl-CoA <=> (25S)-3alpha,7alpha,12alpha-Trihydroxy-5beta-cholestan-26-oyl-CoA (R08734, EC 5.1.99.4). Catalysed by alpha-methylacyl-CoA racemase: NYE86_13775.
(25R)-3alpha,7alpha-Dihydroxy-5beta-cholestanoyl-CoA <=> (25S)-3alpha,7alpha-Dihydroxy-5beta-cholestanoyl-CoA (R08739, EC 5.1.99.4). Catalysed by alpha-methylacyl-CoA racemase: NYE86_13775.
3-Oxopropanoate <=> 3-Hydroxypropanoate. 3-Hydroxypropanoate + NADP+ <=> 3-Oxopropanoate + NADPH + H+ (R09289, EC 1.1.1.-). Catalysed by 3-hydroxypropanoate dehydrogenase: NYE86_29890.
3-Hydroxypropionyl-CoA <=> Propenoyl-CoA. 3-Hydroxypropionyl-CoA <=> Propenoyl-CoA + H2O (R03045, EC 4.2.1.17). Catalysed by enoyl-CoA hydratase: NYE86_27480; 3-hydroxyacyl-CoA dehydrogenase / enoyl-CoA hydratase / 3-hydroxybutyryl-CoA epimerase: NYE86_13785.
Propanoyl-CoA <=> L-erythro-3-Methylmalyl-CoA. Propanoyl-CoA + Glyoxylate <=> L-erythro-3-Methylmalyl-CoA (R00934, EC 4.1.3.24). Catalysed by malyl-CoA/(S)-citramalyl-CoA lyase: NYE86_27165.
(3S)-Citramalyl-CoA <=> Acetyl-CoA + Pyruvate (R00237, EC 4.1.3.25). Catalysed by malyl-CoA/(S)-citramalyl-CoA lyase: NYE86_27165.
Malonyl-CoA <=> 3,5,7,9,11,13,15-Heptaoxo-hexadecanoyl-[acp]. 8 Malonyl-CoA + Acyl-carrier protein <=> 3,5,7,9,11,13,15-Heptaoxo-hexadecanoyl-[acp] + 8 CO2 + 8 CoA (R09258, EC 2.3.1.-). Catalysed by minimal PKS ketosynthase (KS/KS alpha): NYE86_15470, NYE86_15935; minimal PKS chain-length factor (CLF/KS beta): NYE86_15465, NYE86_15940; minimal PKS acyl carrier protein: NYE86_15460, NYE86_15945.
3,5,7,9,11,13,15-Heptaoxo-hexadecanoyl-[acp] <=> 7,9,12-Octaketide intermediate 1 (R09259). Catalysed by minimal PKS ketosynthase (KS/KS alpha): NYE86_15470, NYE86_15935; minimal PKS chain-length factor (CLF/KS beta): NYE86_15465, NYE86_15940; minimal PKS acyl carrier protein: NYE86_15460, NYE86_15945.
7,9,12-Octaketide intermediate 1 <=> 7,9,12-Octaketide intermediate 2. 7,9,12-Octaketide intermediate 1 + NADPH + H+ <=> 7,9,12-Octaketide intermediate 2 + NADP+ (R09262, EC 1.1.1.-). Catalysed by ketoreductase: fabG (NYE86_15455), fabG (NYE86_15950).
7,9,12-Octaketide intermediate 2 <=> 7,9,12-Octaketide intermediate 3. 7,9,12-Octaketide intermediate 2 <=> 7,9,12-Octaketide intermediate 3 + 2 H2O (R09265, EC 4.2.1.-). Catalysed by aromatase: NYE86_15450, NYE86_15955.
Malonamoyl-[acyl-carrier protein] + Malonyl-CoA <=> 18-Carbamoyl-3,5,7,9,11,13,15,17-octaoxooctadecanoyl-[acp]. Malonamoyl-[acyl-carrier protein] + 8 Malonyl-CoA <=> 18-Carbamoyl-3,5,7,9,11,13,15,17-octaoxooctadecanoyl-[acp] + 8 CO2 + 8 CoA (R11516, EC 2.3.1.260). Catalysed by minimal PKS ketosynthase (KS/KS alpha): NYE86_15470, NYE86_15935; minimal PKS chain-length factor (CLF/KS beta): NYE86_15465, NYE86_15940; minimal PKS acyl carrier protein: NYE86_15460, NYE86_15945.
18-Carbamoyl-3,5,7,9,11,13,15,17-octaoxooctadecanoyl-[acp] <=> C-9 Reduced nonaketamide. 18-Carbamoyl-3,5,7,9,11,13,15,17-octaoxooctadecanoyl-[acp] + NADPH + H+ <=> C-9 Reduced nonaketamide + NADP+ (R06642, EC 1.1.1.-). Catalysed by ketoreductase: fabG.
Malonyl-CoA <=> 3,5,7,9,11,13,15,17,19-Nonaoxo-eicosanoyl-[acp]. 10 Malonyl-CoA + Acyl-carrier protein <=> 3,5,7,9,11,13,15,17,19-Nonaoxo-eicosanoyl-[acp] + 10 CO2 + 10 CoA (R06643, EC 2.3.1.235, 2.3.1.-). Catalysed by minimal PKS ketosynthase (KS/KS alpha): NYE86_15470, NYE86_15935; minimal PKS chain-length factor (CLF/KS beta): NYE86_15465, NYE86_15940; minimal PKS acyl carrier protein: NYE86_15460, NYE86_15945.
7,9,12-Decaketide intermediate 1 <=> 7,9,12-Decaketide intermediate 2. 7,9,12-Decaketide intermediate 1 + NADPH + H+ <=> 7,9,12-Decaketide intermediate 2 + NADP+ (R09263, EC 1.1.1.-). Catalysed by ketoreductase: fabG.
Long-chain trans-2-enoyl-[acyl-carrier protein] => Long-chain acyl-[acyl-carrier protein]. Long-chain acyl-[acyl-carrier protein] + NAD+ <=> Long-chain trans-2-enoyl-[acyl-carrier protein] + NADH + H+ (R13261, EC 1.3.1.118). Catalysed by meromycolic acid enoyl-[acyl-carrier protein] reductase: fabI (NYE86_10455).
Very-long-chain trans-2-enoyl-[acyl-carrier protein] => Very-long-chain acyl-[acyl-carrier protein]. Very-long-chain acyl-[acyl-carrier protein] + NAD+ <=> Very-long-chain trans-2-enoyl-[acyl-carrier protein] + NADH + H+ (R13265, EC 1.3.1.118). Catalysed by meromycolic acid enoyl-[acyl-carrier protein] reductase: fabI.
Ultra-long-chain mono-unsaturated trans-2-enoyl-[acyl-carrier protein] <=> Ultra-long-chain mono-unsaturated acyl-[acyl-carrier protein]. Ultra-long-chain mono-unsaturated acyl-[acyl-carrier protein] + NAD+ <=> Ultra-long-chain mono-unsaturated trans-2-enoyl-[acyl-carrier protein] + NADH + H+ (R13269, EC 1.3.1.118). Catalysed by meromycolic acid enoyl-[acyl-carrier protein] reductase: fabI.
Ultra-long-chain di-unsaturated trans-2-enoyl-[acyl-carrier protein] <=> Ultra-long-chain di-unsaturated acyl-[acyl-carrier protein]. Ultra-long-chain di-unsaturated acyl-[acyl-carrier protein] + NAD+ <=> Ultra-long-chain di-unsaturated trans-2-enoyl-[acyl-carrier protein] + NADH + H+ (R13273, EC 1.3.1.118). Catalysed by meromycolic acid enoyl-[acyl-carrier protein] reductase: fabI.
2-Hydroxymuconate <=> gamma-Oxalocrotonate (R03966, EC 5.3.2.6). Catalysed by 4-oxalocrotonate tautomerase: NYE86_15350.
2-Hydroxy-5-methyl-cis,cis-muconate <=> 2-Oxo-5-methyl-cis-muconate (R05389, EC 5.3.2.6). Catalysed by 4-oxalocrotonate tautomerase: NYE86_15350.
3-Oxo-OPC8-CoA <=> OPC6-CoA. OPC6-CoA + Acetyl-CoA <=> CoA + 3-Oxo-OPC8-CoA (R07891, EC 2.3.1.16). Catalysed by acetyl-CoA acyltransferase: NYE86_25215.
3-Oxo-OPC6-CoA <=> OPC4-CoA. OPC4-CoA + Acetyl-CoA <=> CoA + 3-Oxo-OPC6-CoA (R07895, EC 2.3.1.16). Catalysed by acetyl-CoA acyltransferase: NYE86_25215.
3-Oxo-OPC4-CoA <=> (+)-7-Isojasmonic acid CoA. (+)-7-Isojasmonic acid CoA + Acetyl-CoA <=> CoA + 3-Oxo-OPC4-CoA (R07899, EC 2.3.1.16). Catalysed by acetyl-CoA acyltransferase: NYE86_25215.
(2S)-Ethylmalonyl-CoA <=> (2R)-Ethylmalonyl-CoA (R09979, EC 5.1.99.1). Catalysed by methylmalonyl-CoA/ethylmalonyl-CoA epimerase: mce.
(2R)-Ethylmalonyl-CoA <=> (2S)-Methylsuccinyl-CoA (R09292, EC 5.4.99.63). Catalysed by ethylmalonyl-CoA mutase: NYE86_24200.
2-Oxoglutarate <=> L-Glutamate. L-Glutamate + NADP+ + H2O <=> 2-Oxoglutarate + Ammonia + NADPH + H+ (R00248, EC 1.4.1.13). Catalysed by glutamate synthase (NADPH) large chain: gltB (NYE86_09735); glutamate synthase (NADPH) small chain: NYE86_09740.
D-Erythrose 4-phosphate + Glycerone phosphate <=> Sedoheptulose 1,7-bisphosphate. Sedoheptulose 1,7-bisphosphate <=> Glycerone phosphate + D-Erythrose 4-phosphate (R01829, EC 4.1.2.13). Catalysed by fructose-bisphosphate aldolase, class II: NYE86_06345, fbaA.
5'-Methylthioadenosine <=> S-Methyl-5-thio-D-ribose 1-phosphate. 5'-Methylthioadenosine + Orthophosphate <=> Adenine + S-Methyl-5-thio-D-ribose 1-phosphate (R01402, EC 2.4.2.28). Catalysed by 5'-methylthioadenosine phosphorylase: NYE86_04360; purine-nucleoside/S-methyl-5'-thioadenosine phosphorylase / adenosine deaminase: pgeF.
gamma-Tocopherol <=> alpha-Tocopherol. S-Adenosyl-L-methionine + gamma-Tocopherol <=> S-Adenosyl-L-homocysteine + alpha-Tocopherol (R07236, EC 2.1.1.95). Catalysed by tocopherol O-methyltransferase: NYE86_02835.
delta-Tocopherol <=> beta-Tocopherol. delta-Tocopherol + S-Adenosyl-L-methionine <=> beta-Tocopherol + S-Adenosyl-L-homocysteine (R07504, EC 2.1.1.95). Catalysed by tocopherol O-methyltransferase: NYE86_02835.
gamma-Tocotrienol <=> alpha-Tocotrienol. S-Adenosyl-L-methionine + gamma-Tocotrienol <=> S-Adenosyl-L-homocysteine + alpha-Tocotrienol (R10491, EC 2.1.1.95). Catalysed by tocopherol O-methyltransferase: NYE86_02835.
delta-Tocotrienol <=> beta-Tocotrienol. S-Adenosyl-L-methionine + delta-Tocotrienol <=> S-Adenosyl-L-homocysteine + beta-Tocotrienol (R10492, EC 2.1.1.95). Catalysed by tocopherol O-methyltransferase: NYE86_02835.
Geranylgeranyl diphosphate <=> Prephytoene diphosphate. 2 Geranylgeranyl diphosphate <=> Diphosphate + Prephytoene diphosphate (R02065, EC 2.5.1.32). Catalysed by 15-cis-phytoene synthase: hpnD (NYE86_23680).
Prephytoene diphosphate <=> 15-cis-Phytoene. Prephytoene diphosphate <=> Diphosphate + 15-cis-Phytoene (R04218, EC 2.5.1.32). Catalysed by 15-cis-phytoene synthase: hpnD.
trans-Anhydromevalonate 5-phosphate <=> Isopentenyl phosphate. trans-Anhydromevalonate 5-phosphate <=> Isopentenyl phosphate + CO2 (R12895, EC 4.1.1.126). Catalysed by flavin prenyltransferase: NYE86_32165.
Dolichyl phosphate D-mannose + [Protein]-L-serine <=> (Man)1 (Ser/Thr)1. Dolichyl phosphate D-mannose + [Protein]-L-serine <=> Dolichyl phosphate + G13027 (R07620, EC 2.4.1.109). Catalysed by dolichyl-phosphate-mannose-protein mannosyltransferase: NYE86_04570.
L-2-Aminoadipate <=> 2-Oxoadipate. L-2-Aminoadipate + 2-Oxoglutarate <=> 2-Oxoadipate + L-Glutamate (R01939, EC 2.6.1.39). Catalysed by 2-aminoadipate transaminase: NYE86_04135.
Pretetramid <=> 6-Methylpretetramide. S-Adenosyl-L-methionine + Pretetramid <=> S-Adenosyl-L-homocysteine + 6-Methylpretetramide (R09189, EC 2.1.1.-). Catalysed by C-methyltransferase: NYE86_14980.
2-Phosphoglycolate <=> Glycolate. 2-Phosphoglycolate + H2O <=> Glycolate + Orthophosphate (R01334, EC 3.1.3.18). Catalysed by phosphoglycolate phosphatase: NYE86_03765.
Glycolate + Oxygen <=> Glyoxylate + Hydrogen peroxide (R00475, EC 1.1.3.15). Catalysed by glycolate dehydrogenase FAD-linked subunit: NYE86_05575.
Glyoxylate + L-Glutamate <=> 2-Oxoglutarate + Glycine. Glycine + 2-Oxoglutarate <=> Glyoxylate + L-Glutamate (R00372, EC 2.6.1.-). Catalysed by 2-aminoadipate transaminase: NYE86_04135.
Glyoxylate <=> Glycine. L-Alanine + Glyoxylate <=> Pyruvate + Glycine (R00369, EC 2.6.1.-). Catalysed by 2-aminoadipate transaminase: NYE86_04135.
Malonyl-[acp] methyl ester <=> 3-Ketoglutaryl-[acp] methyl ester. Malonyl-[acp] methyl ester + Malonyl-[acyl-carrier protein] <=> 3-Ketoglutaryl-[acp] methyl ester + CO2 + Acyl-carrier protein (R10115, EC 2.3.1.179). Catalysed by 3-oxoacyl-[acyl-carrier-protein] synthase II: NYE86_02855, NYE86_02865, fabF, NYE86_15510, NYE86_23010, NYE86_23015, NYE86_23020.
3-Ketoglutaryl-[acp] methyl ester <=> 3-Hydroxyglutaryl-[acp] methyl ester. 3-Ketoglutaryl-[acp] methyl ester + NADPH + H+ <=> 3-Hydroxyglutaryl-[acp] methyl ester + NADP+ (R10116, EC 1.1.1.100). Catalysed by 3-oxoacyl-[acyl-carrier protein] reductase: NYE86_03640, NYE86_10360, fabG, NYE86_21730, NYE86_27530, NYE86_32120.
Glutaryl-[acp] methyl ester <=> 3-Ketopimeloyl-[acp] methyl ester. Glutaryl-[acp] methyl ester + Malonyl-[acyl-carrier protein] <=> 3-Ketopimeloyl-[acp] methyl ester + CO2 + Acyl-carrier protein (R10119, EC 2.3.1.179). Catalysed by 3-oxoacyl-[acyl-carrier-protein] synthase II: NYE86_02855, NYE86_02865, fabF, NYE86_15510, NYE86_23010, NYE86_23015, NYE86_23020.
3-Ketopimeloyl-[acp] methyl ester <=> 3-Hydroxypimeloyl-[acp] methyl ester. 3-Ketopimeloyl-[acp] methyl ester + NADPH + H+ <=> 3-Hydroxypimeloyl-[acp] methyl ester + NADP+ (R10120, EC 1.1.1.100). Catalysed by 3-oxoacyl-[acyl-carrier protein] reductase: NYE86_03640, NYE86_10360, fabG, NYE86_21730, NYE86_27530, NYE86_32120.
L-Proline <=> L-Prolyl-[pcp]. L-Proline + Peptidyl-carrier protein + ATP <=> L-Prolyl-[pcp] + AMP + Diphosphate (R06746, EC 6.2.1.53). Catalysed by L-proline---[L-prolyl-carrier protein] ligase: NYE86_17005.
L-Prolyl-[pcp] <=> Pyrrole-2-carbonyl-[pcp]. L-Prolyl-[pcp] + 2 Electron-transferring flavoprotein <=> Pyrrole-2-carbonyl-[pcp] + 2 Reduced electron-transferring flavoprotein (R06747, EC 1.3.8.14). Catalysed by L-prolyl-PCP dehydrogenase: NYE86_17000.
D-Ribulose 1-phosphate <=> Glycerone phosphate. D-Ribulose 1-phosphate <=> Glycerone phosphate + Glycolaldehyde (R12696, EC 4.1.2.17). Catalysed by L-fuculose-phosphate aldolase: NYE86_10285.
Demethylmenaquinol <=> Menaquinol. Demethylmenaquinol + S-Adenosyl-L-methionine <=> Menaquinol + S-Adenosyl-L-homocysteine (R09736, EC 2.1.1.163). Catalysed by demethylmenaquinone methyltransferase / 2-methoxy-6-polyprenyl-1,4-benzoquinol methylase: NYE86_32090.
4-Hydroxybenzoate + all-trans-Polyprenyl diphosphate <=> 4-Hydroxy-3-polyprenylbenzoate. all-trans-Polyprenyl diphosphate + 4-Hydroxybenzoate <=> 4-Hydroxy-3-polyprenylbenzoate + Diphosphate (R05000, EC 2.5.1.39). Catalysed by 4-hydroxybenzoate polyprenyltransferase: NYE86_32180.
4-Hydroxy-3-polyprenylbenzoate <=> 2-Polyprenylphenol. 2-Polyprenylphenol + CO2 <=> 4-Hydroxy-3-polyprenylbenzoate (R04985, EC 4.1.1.98). Catalysed by 4-hydroxy-3-polyprenylbenzoate decarboxylase: NYE86_32185; flavin prenyltransferase: NYE86_32165.
2-Methoxy-6-all-trans-polyprenyl-1,4-benzoquinol <=> 5-Methoxy-2-methyl-3-(all-trans-polyprenyl)benzene-1,4-diol. S-Adenosyl-L-methionine + 2-Methoxy-6-all-trans-polyprenyl-1,4-benzoquinol <=> S-Adenosyl-L-homocysteine + 5-Methoxy-2-methyl-3-(all-trans-polyprenyl)benzene-1,4-diol (R09737, EC 2.1.1.201). Catalysed by demethylmenaquinone methyltransferase / 2-methoxy-6-polyprenyl-1,4-benzoquinol methylase: NYE86_32090.
UDP-glucose <=> UDP-glucuronate. UDP-glucose + H2O + 2 NAD+ <=> UDP-glucuronate + 2 NADH + 2 H+ (R00286, EC 1.1.1.22). Catalysed by UDPglucose 6-dehydrogenase: NYE86_05015.
D-Xylulose <=> D-Xylulose 5-phosphate. ATP + D-Xylulose <=> ADP + D-Xylulose 5-phosphate (R01639, EC 2.7.1.17). Catalysed by xylulokinase: NYE86_07440, xylB (NYE86_30290).

Name of this pathway: Metabolic pathways - Actinacidiphila bryophytorum
KEGG pathway abry01100
